One subsystem of AAA044O16 (joshamilton/Hamilton_acI_2017), a genome-scale metabolic model of an organism or community that the file does not name: 7 reactions and 8 genes.
The model file names no subsystems; reactions are grouped by the subsystem or pathway that their identifiers have in BiGG, VMH, KEGG or MetaCyc, so a group may be only a fragment of its pathway.

reaction | equation | compartment | EC | gene rule | PMID
L-Glutamate:ammonia ligase (ADP-forming) | L-Glutamate => L-Glutamine | cytosol | 6.3.1.2 | AAA044O16_CDS_2654 | -
L-Aspartic acid:oxygen oxidoreductase (deaminating) | L-Aspartate => Oxaloacetate | cytosol | 1.4.3.16, 1.4.3.2 | AAA044O16_CDS_1613 or AAA044O16_CDS_2104 | -
L-Aspartate:2-oxoglutarate aminotransferase | L-Aspartate <=> Oxaloacetate | cytosol | 2.6.1.1 | AAA044O16_CDS_2412 | -
L-Glutamine:D-fructose-6-phosphate aminotransferase (hexose | D-fructose-6-phosphate <=> D-Glucosamine phosphate | cytosol | 2.6.1.16 | AAA044O16_CDS_1668 | -
L-Citrulline:L-aspartate ligase (AMP-forming) | L-Aspartate + Citrulline <=> L-Argininosuccinate | cytosol | 6.3.4.5 | AAA044O16_CDS_2446 | -
N-(L-Argininosuccinate) arginie-lyase | L-Argininosuccinate <=> L-Arginine + Fumarate | cytosol | 4.3.2.1 | AAA044O16_CDS_1470 | -
L-aspartate:L-glutamine amido-ligase (AMP-forming) | L-Aspartate => L-Asparagine | cytosol | 6.3.5.4 | AAA044O16_CDS_1821 | -

Subsystem: Alanine, aspartate and glutamate metabolism